Path2Models BMID000000140686: Biosynthesis of siderophore group nonribosomal peptides
Organism: Arcobacter sp. L
1 reaction and 1 gene.
The model assigns no subsystems; reactions are grouped by the KEGG pathway of their KEGG reaction, so a group may be only a fragment of its pathway. Arrows are two-way because the pipeline did not curate directions.

1. isochorismate pyruvate-lyase (salicylate-forming), EC 4.2.99.21
   pyruvate + salicylate ⇌ isochorismate(2-)  (intracellular)
   Genes: ABLL_1697